Arginine and Proline Metabolism in Gordonibacter pamelaeae
Subsystem of Gordonibacter_pamelaeae_7_10_1_bT_DSM_19378 (TobyL98/RP2_gutFBA), a genome-scale metabolic model of Gordonibacter pamelaeae. It holds 15 reactions and 18 genes.

1. acetylornithine transaminase (ACOTA), EC 2.6.1.11
   2-Oxoglutarate + N(2)-acetyl-L-ornithine <-> L-glutamate(1-) + 2-acetamido-5-oxopentanoate  (cytosol)
   Genes: 657308.3.peg.301 or 657308.3.peg.380

2. glutamate 5-kinase (GLU5K), EC 2.7.2.11
   L-glutamate(1-) + ATP -> ADP + L-Glutamate 5-phosphate  (cytosol)
   Genes: 657308.3.peg.2482

3. Glutamate-5-semialdehyde dehydrogenase, reversible (G5SDr)
   H+ + NADPH + L-Glutamate 5-phosphate <-> NADP+ + phosphate + L-Glutamate 5-semialdehyde  (cytosol)
   Genes: 657308.3.peg.2989

4. ornithine transacetylase (ORNTAC), EC 2.3.1.35
   L-glutamate(1-) + N(2)-acetyl-L-ornithine <-> N-acetyl-L-glutamate(2-) + Ornithine  (cytosol)
   Genes: 657308.3.peg.382 or 657308.3.peg.750

5. acetylglutamate kinase (ACGK), EC 2.7.2.8
   ATP + N-acetyl-L-glutamate(2-) -> ADP + N-acetyl-L-gamma-glutamyl phosphate(3-)  (cytosol)
   Genes: 657308.3.peg.381

6. ornithine transaminase (ORNTA), EC 2.6.1.13
   2-Oxoglutarate + Ornithine -> L-glutamate(1-) + L-Glutamate 5-semialdehyde  (cytosol)

7. Agmantine deiminase (AGMD)
   H2O + agmatinium(2+) -> Ammonium + N-Carbamoylputrescine  (cytosol)
   Genes: 657308.3.peg.385

8. allophanate hydrolase (ALPHNH), EC 3.5.1.54
   3 H+ + H2O + Allophanate -> 2 CO2 + 2 Ammonium  (cytosol)
   Genes: 657308.3.peg.2072 and 657308.3.peg.2073

9. Arginine deiminase (ARGDA)
   H2O + L-argininium(1+) -> Ammonium + L-citrulline  (cytosol)
   Genes: 657308.3.peg.2082 or 657308.3.peg.2827

10. Carbamate kinase (CBMK)
   CO2 + ATP + Ammonium -> 2 H+ + ADP + Carbamoyl phosphate  (cytosol)
   Genes: 657308.3.peg.2825

11. N-acetylornithine carbamoyltransferase (ACOCT)
   Carbamoyl phosphate + N(2)-acetyl-L-ornithine -> phosphate + N-Acetyl-L-citrulline  (cytosol)
   Genes: 657308.3.peg.2826

12. L-erythro-4-Hydroxyglutamate:2-oxoglutarate aminotransferase (EHGLAT), EC 2.6.1.23
   2-Oxoglutarate + erythro-4-hydroxy-L-glutamate(1-) -> L-glutamate(1-) + 4-hydroxy-2-oxoglutarate(2-)  (cytosol)
   Genes: 657308.3.peg.1775 or 657308.3.peg.2067

13. 5-methylthioribose-1-phosphate isomerase (MTRI), EC 5.3.1.23
   5-Methylthio-5-deoxy-D-ribose 1-phosphate <-> 5-Methylthio-5-deoxy-D-ribulose 1-phosphate  (cytosol)
   Genes: 657308.3.peg.138

14. L-ProlineNADP+ 5-oxidoreductase (P5CRyr)
   NADP+ + L-proline <-> 2 H+ + NADPH + 1-Pyrroline-5-carboxylate  (cytosol)

15. proline racemase (PROLR)
   L-proline <-> D-proline  (cytosol)
   Genes: 657308.3.peg.998

Genes: 657308.3.peg.381, 657308.3.peg.2826, 657308.3.peg.301, 657308.3.peg.380, 657308.3.peg.385, 657308.3.peg.2072, 657308.3.peg.2073, 657308.3.peg.2082, 657308.3.peg.2827, 657308.3.peg.2825, 657308.3.peg.1775, 657308.3.peg.2067, 657308.3.peg.2989, 657308.3.peg.2482, 657308.3.peg.138, 657308.3.peg.382, 657308.3.peg.750, 657308.3.peg.998